Thiamine metabolism in an organism or community that the file does not name
Subsystem of 230a_03182016 (cdanielmachado/kefir_paper), a genome-scale metabolic model of an organism or community that the file does not name. It holds 3 reactions and 2 genes.
The model file names no subsystems; reactions are grouped by the subsystem or pathway that their identifiers have in BiGG, VMH, KEGG or MetaCyc, so a group may be only a fragment of its pathway.

- H2O + Thiamin monophosphate → Phosphate + Thiamin in the cytosol. Thiamin phosphatase (EC 3.1.3.2), no gene assigned.
- ATP + Thiamin → AMP + H+ + Thiamine diphosphate in the cytosol. Thiamine diphosphokinase (EC 2.7.6.2), encoded by PROKKA_00155.
- H2O + Thiamin → 4-Amino-5-hydroxymethyl-2-methylpyrimidine + 4-Methyl-5-(2-hydroxyethyl)-thiazole + H+ in the cytosol. Thiaminase (EC 3.5.99.2), encoded by PROKKA_00193.

Genes: PROKKA_00155, PROKKA_00193